One subsystem of Path2Models BMID000000142521, a genome-scale metabolic model of Corynebacterium glutamicum (strain ATCC 13032 / DSM 20300 / JCM 1318 / LMG 3730 / NCIMB 10025): 4 reactions and 3 genes.
The model assigns no subsystems; reactions are grouped by the KEGG pathway of their KEGG reaction, so a group may be only a fragment of its pathway. Arrows are two-way because the pipeline did not curate directions.

reaction | equation | compartment | EC | gene rule | PMID
R07902 | H2O + jasmonoyl-CoA <=> H(+) + CoA + (+)-7-iso-jasmonate | intracellular | 3.1.2.20, 3.2.1.- | MetaCyc_GJDM_1645_MONOMER or MetaCyc_GJDM_2575_MONOMER | -
R07897 | H2O + OPC4-trans-2-enoyl-CoA <=> OPC4-3-hydroxyacyl-CoA | intracellular | 4.2.1.17, 4.2.1.74 | MetaCyc_GJDM_912_MONOMER | -
R07893 | H2O + OPC6-trans-2-enoyl-CoA <=> OPC6-3-hydroxyacyl-CoA | intracellular | 4.2.1.17, 4.2.1.74 | MetaCyc_GJDM_912_MONOMER | -
R07889 | H2O + OPC8-trans-2-enoyl-CoA <=> OPC8-3-hydroxyacyl-CoA | intracellular | 4.2.1.17, 4.2.1.74 | MetaCyc_GJDM_912_MONOMER | -

Subsystem: alpha-Linolenic acid metabolism